A KEGG organism pathway
Organism: Microbacterium invictum (Prokaryotes > Bacteria > Actinomycetota > Microbacterium)
Derived from the reference map by orthology, which does not show that the pathway is active here.

[Reaction sequence 1]
1) beta-D-Glucose 6-phosphate => D-Glucono-1,5-lactone 6-phosphate. beta-D-Glucose 6-phosphate + NADP+ <=> D-Glucono-1,5-lactone 6-phosphate + NADPH + H+ (R02736, EC 1.1.1.363, 1.1.1.49). Catalysed by glucose-6-phosphate 1-dehydrogenase: zwf (T9R20_10420), T9R20_16230. Alternatively: beta-D-Glucose 6-phosphate + NAD+ <=> D-Glucono-1,5-lactone 6-phosphate + NADH + H+ (R10907, EC 1.1.1.363). Catalysed by glucose-6-phosphate 1-dehydrogenase: zwf, T9R20_16230.
2) D-Glucono-1,5-lactone 6-phosphate => 6-Phospho-D-gluconate. D-Glucono-1,5-lactone 6-phosphate + H2O <=> 6-Phospho-D-gluconate (R02035, EC 3.1.1.31). Catalysed by 6-phosphogluconolactonase: pgl (T9R20_10430); 6-phosphogluconolactonase: T9R20_13075.
3) 6-Phospho-D-gluconate => D-Ribulose 5-phosphate. 6-Phospho-D-gluconate + NADP+ <=> D-Ribulose 5-phosphate + CO2 + NADPH + H+ (R01528, EC 1.1.1.44). Catalysed by 6-phosphogluconate dehydrogenase: gnd (T9R20_05560), gndA (T9R20_07095). Alternatively: 6-Phospho-D-gluconate + NAD+ <=> D-Ribulose 5-phosphate + CO2 + NADH + H+ (R10221, EC 1.1.1.343). Catalysed by 6-phosphogluconate dehydrogenase: gnd, gndA.
4) D-Ribulose 5-phosphate <=> D-Xylulose 5-phosphate (R01529, EC 5.1.3.1). Catalysed by ribulose-phosphate 3-epimerase: rpe (T9R20_09530).
5) From the product of step 3: D-Ribulose 5-phosphate <=> D-Ribose 5-phosphate. D-Ribose 5-phosphate <=> D-Ribulose 5-phosphate (R01056, EC 5.3.1.6). Catalysed by ribose 5-phosphate isomerase B: T9R20_01645, T9R20_02075, T9R20_08780.
6) D-Ribose 5-phosphate + D-Xylulose 5-phosphate <=> Sedoheptulose 7-phosphate + D-Glyceraldehyde 3-phosphate. Sedoheptulose 7-phosphate + D-Glyceraldehyde 3-phosphate <=> D-Ribose 5-phosphate + D-Xylulose 5-phosphate (R01641, EC 2.2.1.1). Catalysed by transketolase: tkt (T9R20_10405), T9R20_14715, T9R20_14720.
7) Sedoheptulose 7-phosphate + D-Glyceraldehyde 3-phosphate <=> D-Erythrose 4-phosphate + D-Fructose 6-phosphate (R08575, EC 2.2.1.2). Catalysed by transaldolase: tal (T9R20_10410).
8) D-Erythrose 4-phosphate + D-Xylulose 5-phosphate <=> D-Fructose 6-phosphate + D-Glyceraldehyde 3-phosphate. D-Fructose 6-phosphate + D-Glyceraldehyde 3-phosphate <=> D-Erythrose 4-phosphate + D-Xylulose 5-phosphate (R01067, EC 2.2.1.1). Catalysed by transketolase: tkt, T9R20_14715, T9R20_14720.
9) D-Fructose 6-phosphate <=> alpha-D-Glucose 6-phosphate. alpha-D-Glucose 6-phosphate <=> D-Fructose 6-phosphate (R13199, EC 5.3.1.9). Catalysed by glucose-6-phosphate isomerase: T9R20_10415.
10) alpha-D-Glucose 6-phosphate <=> beta-D-Glucose 6-phosphate (R02739, EC 5.3.1.9). Catalysed by glucose-6-phosphate isomerase: T9R20_10415.

[Reaction sequence 2]
1) alpha-D-Glucose => alpha-D-Glucose 6-phosphate. ATP + alpha-D-Glucose <=> ADP + alpha-D-Glucose 6-phosphate (R01786, EC 2.7.1.2). Catalysed by glucokinase: T9R20_01625, T9R20_02170, T9R20_10845, T9R20_12860. Alternatively: Polyphosphate + alpha-D-Glucose <=> Polyphosphate + alpha-D-Glucose 6-phosphate (R02189, EC 2.7.1.63). Catalysed by polyphosphate glucokinase: T9R20_09265.
2) alpha-D-Glucose 6-phosphate <=> D-Fructose 6-phosphate. Reaction R13199 (T9R20_10415), as in step 9 of reaction sequence 1.
3) D-Fructose 6-phosphate => D-Fructose 1,6-bisphosphate. ATP + D-Fructose 6-phosphate <=> ADP + D-Fructose 1,6-bisphosphate (R00756, EC 2.7.1.11). Catalysed by ATP-dependent phosphofructokinase / diphosphate-dependent phosphofructokinase: T9R20_11525.
4) D-Fructose 1,6-bisphosphate <=> Glycerone phosphate + D-Glyceraldehyde 3-phosphate (R01068, EC 4.1.2.13). Catalysed by fructose-bisphosphate aldolase, class II: fbaA (T9R20_07325).
5) Glycerone phosphate <=> D-Glyceraldehyde 3-phosphate. D-Glyceraldehyde 3-phosphate <=> Glycerone phosphate (R01015, EC 5.3.1.1). Catalysed by triosephosphate isomerase (TIM): T9R20_01650, tpiA (T9R20_10445).
6) D-Glyceraldehyde 3-phosphate <=> 3-Phospho-D-glyceroyl phosphate. D-Glyceraldehyde 3-phosphate + Orthophosphate + NAD+ <=> 3-Phospho-D-glyceroyl phosphate + NADH + H+ (R01061, EC 1.2.1.12). Catalysed by glyceraldehyde 3-phosphate dehydrogenase (phosphorylating): gap (T9R20_10455).
7) 3-Phospho-D-glyceroyl phosphate <=> 3-Phospho-D-glycerate. ATP + 3-Phospho-D-glycerate <=> ADP + 3-Phospho-D-glyceroyl phosphate (R01512, EC 2.7.2.3). Catalysed by phosphoglycerate kinase: T9R20_10450.
8) 3-Phospho-D-glycerate <=> 2-Phospho-D-glycerate. 2-Phospho-D-glycerate <=> 3-Phospho-D-glycerate (R01518, EC 5.4.2.11). Catalysed by 2,3-bisphosphoglycerate-dependent phosphoglycerate mutase: T9R20_06100.
9) 2-Phospho-D-glycerate <=> Phosphoenolpyruvate. 2-Phospho-D-glycerate <=> Phosphoenolpyruvate + H2O (R00658, EC 4.2.1.11). Catalysed by enolase 1/2/3: eno (T9R20_07170).
10) Phosphoenolpyruvate => Pyruvate. ATP + Pyruvate <=> ADP + Phosphoenolpyruvate (R00200, EC 2.7.1.40). Catalysed by pyruvate kinase: pyk (T9R20_09460).

[Reaction sequence 3]
1) Acetyl-CoA + Oxaloacetate <=> Citrate. Citrate + CoA <=> Acetyl-CoA + H2O + Oxaloacetate (R00351, EC 2.3.3.1, 2.3.3.5). Catalysed by citrate synthase: T9R20_07560; 2-methylcitrate synthase: T9R20_02760.
2) Citrate => Isocitrate. Citrate <=> cis-Aconitate + H2O (R01325, EC 4.2.1.3). Catalysed by aconitate hydratase A / 2-methylisocitrate dehydratase: T9R20_09995. Then: Isocitrate <=> cis-Aconitate + H2O (R01900, EC 4.2.1.3). Catalysed by aconitate hydratase A / 2-methylisocitrate dehydratase: T9R20_09995. Alternatively: Citrate <=> Isocitrate (R01324, EC 4.2.1.3). Catalysed by aconitate hydratase A / 2-methylisocitrate dehydratase: T9R20_09995.
3) Isocitrate => 2-Oxoglutarate. Isocitrate + NADP+ <=> Oxalosuccinate + NADPH + H+ (R01899, EC 1.1.1.42). Catalysed by isocitrate dehydrogenase: T9R20_12900. Then: Oxalosuccinate <=> 2-Oxoglutarate + CO2 (R00268, EC 1.1.1.42). Catalysed by isocitrate dehydrogenase: T9R20_12900. Alternatively: Isocitrate + NADP+ <=> 2-Oxoglutarate + CO2 + NADPH + H+ (R00267, EC 1.1.1.42). Catalysed by isocitrate dehydrogenase: T9R20_12900.
4) 2-Oxoglutarate + Enzyme N6-(lipoyl)lysine => [Dihydrolipoyllysine-residue succinyltransferase] S-succinyldihydrolipoyllysine. 2-Oxoglutarate + Thiamin diphosphate <=> 3-Carboxy-1-hydroxypropyl-ThPP + CO2 (R00621, EC 1.2.4.2). Catalysed by multifunctional 2-oxoglutarate metabolism enzyme: T9R20_12060. Then: 3-Carboxy-1-hydroxypropyl-ThPP + Enzyme N6-(lipoyl)lysine <=> [Dihydrolipoyllysine-residue succinyltransferase] S-succinyldihydrolipoyllysine + Thiamin diphosphate (R03316, EC 1.2.4.2). Catalysed by multifunctional 2-oxoglutarate metabolism enzyme: T9R20_12060. Alternatively: 2-Oxoglutarate + Enzyme N6-(lipoyl)lysine <=> [Dihydrolipoyllysine-residue succinyltransferase] S-succinyldihydrolipoyllysine + CO2 (R01700, EC 1.2.4.2). Catalysed by multifunctional 2-oxoglutarate metabolism enzyme: T9R20_12060.
5) [Dihydrolipoyllysine-residue succinyltransferase] S-succinyldihydrolipoyllysine => Succinyl-CoA + Enzyme N6-(dihydrolipoyl)lysine. Succinyl-CoA + Enzyme N6-(dihydrolipoyl)lysine <=> CoA + [Dihydrolipoyllysine-residue succinyltransferase] S-succinyldihydrolipoyllysine (R02570, EC 2.3.1.61). Catalysed by multifunctional 2-oxoglutarate metabolism enzyme: T9R20_12060.
6) Enzyme N6-(dihydrolipoyl)lysine => Enzyme N6-(lipoyl)lysine. Enzyme N6-(dihydrolipoyl)lysine + NAD+ <=> Enzyme N6-(lipoyl)lysine + NADH + H+ (R07618, EC 1.8.1.4). Catalysed by dihydrolipoyl dehydrogenase: lpdA (T9R20_09335), lpdA (T9R20_10905).
7) Succinyl-CoA <=> Succinate. ATP + Succinate + CoA <=> ADP + Orthophosphate + Succinyl-CoA (R00405, EC 6.2.1.5). Catalysed by succinyl-CoA synthetase alpha subunit: sucD (T9R20_13000); succinyl-CoA synthetase beta subunit: sucC (T9R20_13005).
8) Succinate <=> Fumarate. Quinone + Succinate <=> Hydroquinone + Fumarate (R02164, EC 1.3.5.1). Catalysed by succinate dehydrogenase flavoprotein subunit: sdhA (T9R20_12575); succinate dehydrogenase iron-sulfur subunit: T9R20_12580; succinate dehydrogenase cytochrome b subunit: sdhC (T9R20_12565); succinate dehydrogenase membrane anchor subunit: T9R20_12570.
9) Fumarate <=> (S)-Malate. (S)-Malate <=> Fumarate + H2O (R01082, EC 4.2.1.2). Catalysed by fumarate hydratase, class II: T9R20_07280.
10) (S)-Malate => Oxaloacetate. (S)-Malate + NAD+ <=> Oxaloacetate + NADH + H+ (R00342, EC 1.1.1.37). Catalysed by malate dehydrogenase: T9R20_01205. Alternatively: (S)-Malate + Quinone <=> Oxaloacetate + Hydroquinone (R00361, EC 1.1.5.4). Catalysed by malate dehydrogenase (quinone): T9R20_05870.

[Reaction sequence 4 (genes listed for only part of it)]
1) Oxaloacetate + Propanoyl-CoA <=> 2-Methylcitrate. 2-Methylcitrate + CoA <=> Propanoyl-CoA + Oxaloacetate + H2O (R00931, EC 2.3.3.5). Catalysed by 2-methylcitrate synthase: T9R20_02760.
2) 2-Methylcitrate => 2-Methyl-trans-aconitate. Reaction R11263. No gene is listed for this step.
3) 2-Methyl-trans-aconitate => (Z)-But-2-ene-1,2,3-tricarboxylate. Reaction R11264. No gene is listed for this step.
* Alternative to steps 2-3: 2-Methylcitrate => (Z)-But-2-ene-1,2,3-tricarboxylate. 2-Methylcitrate <=> (Z)-But-2-ene-1,2,3-tricarboxylate + H2O (R04424, EC 4.2.1.79). Catalysed by 2-methylcitrate dehydratase: T9R20_02750.
4) (Z)-But-2-ene-1,2,3-tricarboxylate <=> (2S,3R)-3-Hydroxybutane-1,2,3-tricarboxylate. (2S,3R)-3-Hydroxybutane-1,2,3-tricarboxylate <=> (Z)-But-2-ene-1,2,3-tricarboxylate + H2O (R04425, EC 4.2.1.99). Catalysed by aconitate hydratase A / 2-methylisocitrate dehydratase: T9R20_09995.
5) (2S,3R)-3-Hydroxybutane-1,2,3-tricarboxylate <=> Succinate. (2S,3R)-3-Hydroxybutane-1,2,3-tricarboxylate <=> Pyruvate + Succinate (R00409, EC 4.1.3.30). Catalysed by isocitrate/methylisocitrate lyase: aceA (T9R20_05200); methylisocitrate lyase: prpB (T9R20_02755), T9R20_03840.
6) Succinate <=> Fumarate. Reaction R02164 (sdhA, T9R20_12580, sdhC, T9R20_12570), as in step 8 of reaction sequence 3.
7) Fumarate <=> (S)-Malate. Reaction R01082 (T9R20_07280), as in step 9 of reaction sequence 3.
8) (S)-Malate => Oxaloacetate. Reaction R00342 (T9R20_01205), as in step 10 of reaction sequence 3. Alternatively: Reaction R00361 (T9R20_05870), as in step 10 of reaction sequence 3.

[Reaction sequence 5]
1) Acetyl-CoA + Oxaloacetate <=> Citrate. Reaction R00351 (T9R20_07560, T9R20_02760), as in step 1 of reaction sequence 3.
2) Citrate => cis-Aconitate. Reaction R01325 (T9R20_09995), as in step 2 of reaction sequence 3.
3) cis-Aconitate => Isocitrate. Reaction R01900 (T9R20_09995), as in step 2 of reaction sequence 3.
4) Isocitrate => Glyoxylate. Isocitrate <=> Succinate + Glyoxylate (R00479, EC 4.1.3.1). Catalysed by isocitrate/methylisocitrate lyase: aceA.
5) Acetyl-CoA + Glyoxylate <=> (S)-Malate. (S)-Malate + CoA <=> Acetyl-CoA + H2O + Glyoxylate (R00472, EC 2.3.3.9). Catalysed by malate synthase: aceB (T9R20_05195).
6) (S)-Malate <=> Oxaloacetate. Reaction R00342 (T9R20_01205), as in step 10 of reaction sequence 3.

[Reaction sequence 6]
1) Glycine + Lipoylprotein <=> [Protein]-S8-aminomethyldihydrolipoyllysine + CO2 (R03425, EC 1.4.4.2). Catalysed by glycine cleavage system P protein (glycine dehydrogenase): gcvP (T9R20_07480).
2) [Protein]-S8-aminomethyldihydrolipoyllysine + Tetrahydrofolate <=> Dihydrolipoylprotein + 5,10-Methylenetetrahydrofolate + Ammonia (R04125, EC 2.1.2.10). Catalysed by glycine cleavage system T protein (aminomethyltransferase): T9R20_07470.
3) Dihydrolipoylprotein => Lipoylprotein. Dihydrolipoylprotein + NAD+ <=> Lipoylprotein + NADH + H+ (R03815, EC 1.8.1.4). Catalysed by dihydrolipoyl dehydrogenase: lpdA.
4) From the substrate of step 2: Glycine + Tetrahydrofolate => Ammonia + 5,10-Methylenetetrahydrofolate. Glycine + Tetrahydrofolate + NAD+ <=> 5,10-Methylenetetrahydrofolate + Ammonia + CO2 + NADH + H+ (R01221, EC 1.4.1.27). Catalysed by glycine cleavage system P protein (glycine dehydrogenase): gcvP; dihydrolipoyl dehydrogenase: lpdA; glycine cleavage system T protein (aminomethyltransferase): T9R20_07470; glycine cleavage system H protein: gcvH (T9R20_07475).

[Reaction sequence 7]
1) 3-Phospho-D-glycerate => 3-Phosphonooxypyruvate. 3-Phospho-D-glycerate + NAD+ <=> 3-Phosphonooxypyruvate + NADH + H+ (R01513, EC 1.1.1.95). Catalysed by D-3-phosphoglycerate dehydrogenase / 2-oxoglutarate reductase: serA (T9R20_08110).
2) 3-Phosphonooxypyruvate => O-Phospho-L-serine. O-Phospho-L-serine + 2-Oxoglutarate <=> 3-Phosphonooxypyruvate + L-Glutamate (R04173, EC 2.6.1.52). Catalysed by phosphoserine aminotransferase: serC (T9R20_06335).
3) O-Phospho-L-serine => L-Serine. O-Phospho-L-serine + H2O <=> L-Serine + Orthophosphate (R00582, EC 3.1.3.3). Catalysed by phosphoserine phosphatase: serB (T9R20_10290).

[Reaction sequence 8]
1) L-Serine => O-Acetyl-L-serine. L-Serine + Acetyl-CoA <=> O-Acetyl-L-serine + CoA (R00586, EC 2.3.1.30). Catalysed by serine O-acetyltransferase: epsC (T9R20_11815).
2) O-Acetyl-L-serine + Hydrogen sulfide => L-Cysteine. O-Acetyl-L-serine + Hydrogen sulfide <=> L-Cysteine + Acetate (R00897, EC 2.5.1.47). Catalysed by cysteine synthase: cysK (T9R20_11805), cysK (T9R20_11810).

[Reaction sequence 9]
1) Acetyl-CoA <=> Acetyl phosphate. Acetyl-CoA + Orthophosphate <=> CoA + Acetyl phosphate (R00230, EC 2.3.1.8). Catalysed by phosphate acetyltransferase: pta (T9R20_05805).
2) Acetyl phosphate <=> Acetate. ATP + Acetate <=> ADP + Acetyl phosphate (R00315, EC 2.7.2.1). Catalysed by acetate kinase: T9R20_05810.

[Reaction sequence 10 (genes listed for only part of it)]
1) CO2 + D-Ribulose 1,5-bisphosphate => 3-Phospho-D-glycerate. Reaction R00024. No gene is listed for this step.
2) 3-Phospho-D-glycerate <=> 3-Phospho-D-glyceroyl phosphate. Reaction R01512 (T9R20_10450), as in step 7 of reaction sequence 2.
3) 3-Phospho-D-glyceroyl phosphate <=> D-Glyceraldehyde 3-phosphate. Reaction R01061 (gap), as in step 6 of reaction sequence 2.
4) D-Glyceraldehyde 3-phosphate <=> Glycerone phosphate. Reaction R01015 (T9R20_01650, tpiA), as in step 5 of reaction sequence 2.
5) D-Glyceraldehyde 3-phosphate + Glycerone phosphate <=> D-Fructose 1,6-bisphosphate. Reaction R01068 (fbaA), as in step 4 of reaction sequence 2.
6) D-Fructose 1,6-bisphosphate => D-Fructose 6-phosphate. D-Fructose 1,6-bisphosphate + H2O <=> D-Fructose 6-phosphate + Orthophosphate (R00762, EC 3.1.3.11). Catalysed by fructose-1,6-bisphosphatase II: glpX (T9R20_07330).
7) D-Fructose 6-phosphate + D-Glyceraldehyde 3-phosphate <=> D-Erythrose 4-phosphate + D-Xylulose 5-phosphate. Reaction R01067 (tkt, T9R20_14715, T9R20_14720), as in step 8 of reaction sequence 1.
8) D-Erythrose 4-phosphate + Glycerone phosphate => Sedoheptulose 1,7-bisphosphate. Sedoheptulose 1,7-bisphosphate <=> Glycerone phosphate + D-Erythrose 4-phosphate (R01829, EC 4.1.2.13). Catalysed by fructose-bisphosphate aldolase, class II: fbaA.
9) From the product of step 7: D-Erythrose 4-phosphate + D-Fructose 6-phosphate <=> Sedoheptulose 7-phosphate + D-Glyceraldehyde 3-phosphate. Reaction R08575 (tal), as in step 7 of reaction sequence 1.
10) From the product of step 8: Sedoheptulose 1,7-bisphosphate => Sedoheptulose 7-phosphate. Reaction R01845. No gene is listed for this step.
11) Sedoheptulose 7-phosphate + D-Glyceraldehyde 3-phosphate <=> D-Ribose 5-phosphate + D-Xylulose 5-phosphate. Reaction R01641 (tkt, T9R20_14715, T9R20_14720), as in step 6 of reaction sequence 1.
12) D-Ribose 5-phosphate <=> D-Ribulose 5-phosphate. Reaction R01056 (T9R20_01645, T9R20_02075, T9R20_08780), as in step 5 of reaction sequence 1.
13) From the product of step 11: D-Xylulose 5-phosphate <=> D-Ribulose 5-phosphate. Reaction R01529 (rpe), as in step 4 of reaction sequence 1.
14) D-Ribulose 5-phosphate => D-Ribulose 1,5-bisphosphate. Reaction R01523. No gene is listed for this step.

[Further reactions]
* Acetyl-CoA => Malonyl-CoA. ATP + Acetyl-CoA + HCO3- <=> ADP + Orthophosphate + Malonyl-CoA (R00742, EC 6.4.1.2). Catalysed by acetyl-CoA/propionyl-CoA/long-chain acyl-CoA carboxylase, biotin carboxylase, biotin carboxyl carrier protein: T9R20_12450.
* Propanoyl-CoA => (S)-Methylmalonyl-CoA. ATP + Propanoyl-CoA + HCO3- <=> ADP + Orthophosphate + (S)-Methylmalonyl-CoA (R01859, EC 6.4.1.3). Catalysed by acetyl-CoA/propionyl-CoA/long-chain acyl-CoA carboxylase, biotin carboxylase, biotin carboxyl carrier protein: T9R20_12450; propionyl-CoA/long-chain acyl-CoA carboxylase carboxyl transferase subunit: T9R20_12415.
* Acetoacetyl-CoA <=> Acetyl-CoA. 2 Acetyl-CoA <=> CoA + Acetoacetyl-CoA (R00238, EC 2.3.1.9). Catalysed by acetyl-CoA C-acetyltransferase: T9R20_08055.
* Phosphoenolpyruvate => Oxaloacetate. Orthophosphate + Oxaloacetate <=> H2O + Phosphoenolpyruvate + CO2 (R00345, EC 4.1.1.31). Catalysed by phosphoenolpyruvate carboxylase: T9R20_07135.
* Pyruvate => Oxaloacetate. ATP + Pyruvate + HCO3- <=> ADP + Orthophosphate + Oxaloacetate (R00344, EC 6.4.1.1). Catalysed by pyruvate carboxylase: T9R20_10865.
* Glycine => L-Serine. 5,10-Methylenetetrahydrofolate + Glycine + H2O <=> Tetrahydrofolate + L-Serine (R00945, EC 2.1.2.1). Catalysed by glycine hydroxymethyltransferase: glyA (T9R20_12800).
* 5,10-Methylenetetrahydromethanopterin => 5-Methyl-5,6,7,8-tetrahydromethanopterin. 5,10-Methylenetetrahydromethanopterin + Reduced coenzyme F420 <=> 5-Methyl-5,6,7,8-tetrahydromethanopterin + Coenzyme F420 (R04464, EC 1.5.98.2). Catalysed by 5,10-methylenetetrahydromethanopterin reductase: T9R20_04950.
* Acetate => Acetyl-CoA. ATP + Acetate + CoA <=> AMP + Diphosphate + Acetyl-CoA (R00235, EC 6.2.1.1). Catalysed by acetyl-CoA synthetase: acs (T9R20_05930), acs (T9R20_09570).
* Formate + Tetrahydrofolate => 10-Formyltetrahydrofolate. Tetrahydrofolate + Formate + ATP <=> ADP + Orthophosphate + 10-Formyltetrahydrofolate (R00943, EC 6.3.4.3). Catalysed by formate--tetrahydrofolate ligase: T9R20_01150.
* 10-Formyltetrahydrofolate => 5,10-Methenyltetrahydrofolate. 5,10-Methenyltetrahydrofolate + H2O <=> 10-Formyltetrahydrofolate + H+ (R01655, EC 3.5.4.9). Catalysed by methylenetetrahydrofolate dehydrogenase (NADP+) / methenyltetrahydrofolate cyclohydrolase: T9R20_12795.
* 5,10-Methenyltetrahydrofolate => 5,10-Methylenetetrahydrofolate. 5,10-Methylenetetrahydrofolate + NADP+ <=> 5,10-Methenyltetrahydrofolate + NADPH (R01220, EC 1.5.1.5). Catalysed by methylenetetrahydrofolate dehydrogenase (NADP+) / methenyltetrahydrofolate cyclohydrolase: T9R20_12795.
* 5,10-Methylenetetrahydrofolate => 5-Methyltetrahydrofolate. 5-Methyltetrahydrofolate + NAD+ <=> 5,10-Methylenetetrahydrofolate + NADH + H+ (R07168, EC 1.5.1.54). Catalysed by methylenetetrahydrofolate reductase (NADH): T9R20_15940.
* Propanoyl-CoA => Propenoyl-CoA. Propanoyl-CoA + Oxygen <=> Propenoyl-CoA + Hydrogen peroxide (R12356, EC 1.3.3.6). Catalysed by acyl-CoA oxidase: T9R20_01160.
* 3-Oxopropanoate => Acetyl-CoA. 3-Oxopropanoate + CoA + NAD+ <=> Acetyl-CoA + CO2 + NADH + H+ (R00705, EC 1.2.1.18, 1.2.1.27). Catalysed by malonate-semialdehyde dehydrogenase (acetylating) / methylmalonate-semialdehyde dehydrogenase: T9R20_15260.
* 3-Oxopropanoate => Acetyl-CoA. 3-Oxopropanoate + CoA + NADP+ <=> Acetyl-CoA + CO2 + NADPH + H+ (R00706, EC 1.2.1.18). Catalysed by malonate-semialdehyde dehydrogenase (acetylating) / methylmalonate-semialdehyde dehydrogenase: T9R20_15260.
* D-Ribose 5-phosphate <=> 5-Phospho-alpha-D-ribose 1-diphosphate. ATP + D-Ribose 5-phosphate <=> AMP + 5-Phospho-alpha-D-ribose 1-diphosphate (R01049, EC 2.7.6.1). Catalysed by ribose-phosphate pyrophosphokinase: T9R20_07050.
* Pyruvate => Acetyl-CoA. Pyruvate + CoA + NAD+ <=> Acetyl-CoA + CO2 + NADH + H+ (R00209, EC 1.2.1.104). Catalysed by pyruvate dehydrogenase E1 component: aceE (T9R20_09225); dihydrolipoyl dehydrogenase: lpdA; pyruvate dehydrogenase E2 component (dihydrolipoyllysine-residue acetyltransferase): T9R20_06210, sucB (T9R20_09330).
* Butanoyl-CoA => Crotonoyl-CoA. Butanoyl-CoA + FAD <=> FADH2 + Crotonoyl-CoA (R01175, EC 1.3.3.6). Catalysed by acyl-CoA oxidase: T9R20_01160.
* (S)-3-Hydroxybutanoyl-CoA <=> Acetoacetyl-CoA. (S)-3-Hydroxybutanoyl-CoA + NADP+ <=> Acetoacetyl-CoA + NADPH + H+ (R01976, EC 1.1.1.157). Catalysed by 3-hydroxybutyryl-CoA dehydrogenase: T9R20_01635, T9R20_02080, T9R20_02130.
* 2-Oxoglutarate => Succinyl-CoA. 2-Oxoglutarate + CoA + NAD+ <=> Succinyl-CoA + CO2 + NADH + H+ (R08549, EC 1.2.1.105). Catalysed by dihydrolipoyl dehydrogenase: lpdA; multifunctional 2-oxoglutarate metabolism enzyme: T9R20_12060.
* alpha-D-Glucose 6-phosphate <=> beta-D-Fructose 6-phosphate (R02740, EC 5.3.1.9). Catalysed by glucose-6-phosphate isomerase: T9R20_10415.
* L-Serine => Ammonia + Pyruvate. L-Serine <=> Pyruvate + Ammonia (R00220, EC 4.3.1.17, 4.3.1.19). Catalysed by L-serine dehydratase: T9R20_05515; threonine dehydratase: ilvA (T9R20_07235).
* D-Gluconic acid => 6-Phospho-D-gluconate. ATP + D-Gluconic acid <=> ADP + 6-Phospho-D-gluconate (R01737, EC 2.7.1.12). Catalysed by gluconokinase: T9R20_03850.
* Formaldehyde => Formate. Formaldehyde + NAD+ + H2O <=> Formate + NADH + H+ (R00604, EC 1.2.1.46). Catalysed by glutathione-independent formaldehyde dehydrogenase: fdhA (T9R20_00140).

This pathway is Carbon metabolism - Microbacterium invictum.
KEGG pathway minv01200
Class: Pathway map

Carbon metabolism is the most basic aspect of life. This map presents an overall view of central carbon metabolism, where the number of carbons is shown for each compound denoted by a circle, excluding a cofactor (CoA, CoM, THF, or THMPT) that is replaced by an asterisk. The map contains carbon utilization pathways of glycolysis (map00010), pentose phosphate pathway (map00030), and citrate cycle (map00020), and six known carbon fixation pathways (map00710 and map00720) as well as some pathways of methane metabolism (map00680). The six carbon fixation pathways are: (1) reductive pentose phosphate cycle (Calvin cycle) in plants and cyanobacteria that perform oxygenic photosynthesis, (2) reductive citrate cycle in photosynthetic green sulfur bacteria and some chemolithoautotrophs, (3) 3-hydroxypropionate bi-cycle in photosynthetic green nonsulfur bacteria, two variants of 4-hydroxybutyrate pathways in Crenarchaeota called (4) hydroxypropionate-hydroxybutyrate cycle and (5) dicarboxylate-hydroxybutyrate cycle, and (6) reductive acetyl-CoA pathway in methanogenic bacteria.

[Modules complete in this genome]
* Serine biosynthesis, glycerate-3P => serine (M00020)
* Cysteine biosynthesis, serine => cysteine (M00021)
* Citrate cycle, first carbon oxidation, oxaloacetate => 2-oxoglutarate (M00010)
* Citrate cycle, second carbon oxidation, 2-oxoglutarate => oxaloacetate (M00011)
* Glyoxylate cycle (M00012)
* Glycolysis, core module involving three-carbon compounds (M00002)
* Pentose phosphate pathway (Pentose phosphate cycle) (M00004)
* PRPP biosynthesis, ribose-5P => PRPP (M00005)
* Pentose phosphate pathway, oxidative phase, glucose-6P => ribulose-5P (M00006)
* Glycolysis (Embden-Meyerhof pathway), glucose => pyruvate (M00001)
* Pentose phosphate pathway, non-oxidative phase, fructose-6P => ribose-5P (M00007)
* Citrate cycle (TCA cycle, Krebs cycle) (M00009)
* Glycine cleavage system (M00621)
* Phosphate acetyltransferase-acetate kinase pathway, acetyl-CoA => acetate (M00579)
* CAM (Crassulacean acid metabolism), dark (M00168)
* Pyruvate oxidation, pyruvate => acetyl-CoA (M00307)
* Methylcitrate cycle (M00982)
